One subsystem of Path2Models BMID000000141388, a genome-scale metabolic model of Achromobacter xylosoxidans (strain A8): 3 reactions and 1 gene.
The model assigns no subsystems; reactions are grouped by the KEGG pathway of their KEGG reaction, so a group may be only a fragment of its pathway. Arrows are two-way because the pipeline did not curate directions.

- 2 Geranylgeranyl diphosphate <=> diphosphate(3-) + (1R,2R,3R)-prephytoene diphosphate in the intracellular. Geranylgeranyl-diphosphate:geranylgeranyl-diphosphate geranylgeranyltransferase (EC 2.5.1.32, 2.5.1.99), encoded by AXYL_04186.
- diphosphate(3-) + 15-cis-phytoene <=> (1R,2R,3R)-prephytoene diphosphate in the intracellular. prephytoene diphosphate:geranylgeranyl-diphosphate geranylgeranyltransferase (EC 2.5.1.32), encoded by AXYL_04186.
- diphosphate(3-) + all-trans-phytoene <=> (1R,2R,3R)-prephytoene diphosphate in the intracellular. prephytoene diphosphate:geranylgeranyl-diphosphate geranylgeranyltransferase (EC 2.5.1.32, 2.5.1.99), encoded by AXYL_04186.

Subsystem: Carotenoid biosynthesis